cleanWorkspace (franciscozorrilla/Chalmers-iGEM2018): Retinol metabolism
Organism: an organism or community that the file does not name
31 reactions.

1. HMR_6639, EC 2.3.1.135, 2.3.1.75
   11-cis-retinol + PC-LD pool -> 11-cis-retinyl-palmitate + 1-lysolecithin pool  (system)

2. HMR_6671, EC 2.3.1.75, 2.3.1.76, 2.3.1.135
   11-cis-retinol + palmitoyl-CoA -> 11-cis-retinyl-palmitate + CoA  (system)

3. HMR_8697, EC 1.14.99.36
   beta-carotene + oxygen -> 2 retinal  (system)

4. HMR_6630, EC 1.1.1.300
   NADP+ + retinol <-> H+ + NADPH + retinal  (system)

5. HMR_6646, EC 1.2.1.36
   H2O + NAD+ + retinal -> H+ + NADH + retinoate  (system)

6. HMR_6657, EC 1.14.14.1
   H+ + NADPH + oxygen + retinoate -> 18-hydroxy-all-trans-retinoate + H2O + NADP+  (system)

7. HMR_6659
   9-cis-retinoate <-> retinoate  (system)

8. HMR_6700, EC 1.14.-.-
   H+ + NADPH + oxygen + retinoate -> 4-hydroxy-all-trans-retinoate + H2O + NADP+  (system)

9. HMR_6702, EC 1.14.-.-
   4-hydroxy-all-trans-retinoate + NADPH + oxygen -> 4-oxo-all-trans-retinoate + H+ + H2O + NADP+  (system)

10. HMR_8713, EC 2.4.1.17
   retinoate + UDP-glucuronate -> retinoyl-glucuronide + UDP  (system)

11. HMR_6650
   retinal -> 9-cis-retinal  (system)

12. HMR_6652, EC 1.2.1.36
   9-cis-retinal + H2O + NAD+ -> 9-cis-retinoate + H+ + NADH  (system)

13. HMR_6664, EC 1.14.-.-
   9-cis-retinoate + NADPH + oxygen -> 4-oxo-9-cis-retinoate + H+ + H2O + NADP+  (system)

14. HMR_6668, EC 2.4.1.17
   4-oxo-9-cis-retinoate + UDP-glucuronate -> 4-oxo-9-cis-retinoyl-beta-glucuronide + UDP  (system)

15. HMR_6670, EC 1.1.1.-
   4-oxo-9-cis-retinoate + H+ + NADPH -> 9-cis-4-oxo-13,14-dihydro-retinoate + NADP+  (system)

16. HMR_6673
   13-cis-retinal <-> retinal  (system)

17. HMR_8711
   11-cis-retinol <-> retinol  (system)

18. HMR_6631, EC 1.1.1.1, 1.1.1.105
   NAD+ + retinol -> H+ + NADH + retinal  (system)

19. HMR_6635, EC 2.3.1.135, 2.3.1.75
   PC-LD pool + retinol -> 1-lysolecithin pool + retinyl-ester  (system)

20. HMR_6636, EC 3.1.1.1, 3.1.1.3
   H2O + retinyl-ester -> fatty acid-retinol pool + retinol  (system)

21. HMR_6641, EC 1.14.-.-
   H+ + NADPH + oxygen + retinol -> 4-hydroxyvitamin A1 + H2O + NADP+  (system)

22. HMR_6643
   retinol -> 9-cis-retinol  (system)

23. HMR_6644, EC 1.1.1.105
   9-cis-retinol + NAD+ -> 9-cis-retinal + H+ + NADH  (system)

24. HMR_6645
   retinol -> 13-cis-retinol  (system)

25. HMR_8710, EC 1.1.1.315
   13-cis-retinol + NAD+ -> 13-cis-retinal + H+ + NADH  (system)

26. HMR_6674, EC 1.2.1.36
   13-cis-retinal + H2O + NAD+ -> H+ + NADH + retinoate  (system)

27. HMR_6675, EC 1.2.1.36
   13-cis-retinal + H2O + NAD+ -> 13-cis-retinoate + H+ + NADH  (system)

28. HMR_6679, EC 2.4.1.17
   13-cis-retinoate + UDP-glucuronate -> 13-cis-retinoyl-glucuronide + UDP  (system)

29. HMR_6680, EC 2.4.1.17
   13-cis-retinoate + UDP-glucuronate -> 13-cis-retinoyl-beta-D-glucuronide + UDP  (system)

30. HMR_6682, EC 1.14.-.-
   13-cis-retinoate + NADPH + oxygen -> 4-oxo-13-cis-retinoate + H+ + H2O + NADP+  (system)

31. HMR_6687, EC 1.14.-.-
   13-cis-retinoate + H+ + NADPH + oxygen -> 5,8-epoxy-13-cis-retinoate + H2O + NADP+  (system)